Organism: Saccharomyces cerevisiae S288C
Source: YMDB

Proteins
Probable 1-acyl-sn-glycerol-3-phosphate acyltransferase (SLC1, YDL052C, P33333); Glycerol-3-phosphate O-acyltransferase 1 (GPT1, YBL011W, P32784); Glycerol-3-phosphate O-acyltransferase 2 (GPT2, YKR067W, P36148); Lysophospholipid acyltransferase (ALE1, YOR175C, Q08548); CDP-diacylglycerol--glycerol-3-phosphate 3-phosphatidyltransferase (PGS1, YCL004W, P25578); Phosphatidate cytidylyltransferase (CDS1, YBR029C, P38221); Cardiolipin synthase (CRD1, YDL142C, Q07560); Lipase 5 (TGL5, YOR081C, Q12043); Lipase 4 (TGL4, YKR089C, P36165); Phosphatidylglycerophosphatase GEP4, mitochondrial (GEP4, YHR100C, P38812); Taz1p (N1NWI7); Cld1p (N1P9W4); Mitochondrial distribution and morphology protein 35 (MDM35, YKL053C-A, O60200); Mitochondrial distribution and morphology protein 10 (MDM10, YAL010C, P18409); Maintenance of mitochondrial morphology protein 1 (MMM1, YLL006W, P41800); Mitochondrial distribution and morphology protein 34 (MDM34, YGL219C, P53083); Phosphatidate cytidylyltransferase, mitochondrial (TAM41, YGR046W, P53230); Protein UPS1, mitochondrial (UPS1, YLR193C, Q05776); Lysophosphatidic acid:oleoyl-CoA acyltransferase 1 (LOA1, YPR139C, Q06508); Mitochondrial distribution and morphology protein 12 (MDM12, YOL009C, Q92328)

Metabolites
Coenzyme A; Glycerol 3-phosphate; Pyrophosphate; LPA(16:0/0:0); Cytidine triphosphate; Palmityl-CoA; Dihydroxyacetone phosphate; Cytidine monophosphate; NADPH; NADP; hexadec-2-enoyl-CoA; palmitoyl-CoA; hydron; water; phosphate; PA(16:0/16:1(9Z)); CL(10:0/15:1(9Z)/15:1(9Z)/20:1(11Z)); 1-MLCL(0:0/10:0/15:1(9Z)/15:1(9Z)); 2-MLCL(10:0/15:1(9Z)/15:1(9Z)/0:0); CDP-DG(10:0/15:1(9Z)); CDP-DG(15:1(9Z)/20:1(11Z)); PA(10:0/15:1(9Z)); PGP(16:0/16:0); PG(16:0/16:0); Glycerone phosphate

Reactions of these enzymes among the pathway's metabolites
1. PA(10:0/15:1(9Z)) + Hydrogen Ion + Cytidine triphosphate => Pyrophosphate + CDP-DG(10:0/15:1(9Z)); enzyme: Phosphatidate cytidylyltransferase (CDS1), Phosphatidate cytidylyltransferase, mitochondrial (TAM41)
2. CDP-DG(10:0/15:1(9Z)) + Glycerol 3-phosphate => PGP(16:0/16:0) + Hydrogen Ion + Cytidine monophosphate; enzyme: CDP-diacylglycerol--glycerol-3-phosphate 3-phosphatidyltransferase (PGS1)
3. PGP(16:0/16:0) + water => phosphate + PG(16:0/16:0); enzyme: Phosphatidylglycerophosphatase GEP4, mitochondrial (GEP4)
4. PG(16:0/16:0) + CDP-DG(15:1(9Z)/20:1(11Z)) => Cytidine monophosphate + Hydrogen Ion + CL(10:0/15:1(9Z)/15:1(9Z)/20:1(11Z)); enzyme: Cardiolipin synthase (CRD1)
5. CL(10:0/15:1(9Z)/15:1(9Z)/20:1(11Z)) => 1-MLCL(0:0/10:0/15:1(9Z)/15:1(9Z)); enzyme: Cld1p (N1P9W4)
6. 2-MLCL(10:0/15:1(9Z)/15:1(9Z)/0:0) => CL(10:0/15:1(9Z)/15:1(9Z)/20:1(11Z)); enzyme: Taz1p (N1NWI7)

Pathway: Cardiolipin Biosynthesis CL(10:0/15:1(9Z)/15:1(9Z)/20:1(11Z)) (PW005049)